Cardiolipin Biosynthesis CL(14:1(9Z)/16:1(9Z)/18:0/18:0) (SMP0097312, PW098335)

Organism: Drosophila melanogaster
Category: Metabolic

Summary
Cardiolipin (CL) is an important component of the inner mitochondrial membrane where it constitutes about 20% of the total lipid composition. It is essential for the optimal function of numerous enzymes that are involved in mitochondrial energy metabolism (Wikipedia). Cardiolipin biosynthesis occurs mainly in the mitochondria, but there also exists an alternative synthesis route for CDP-diacylglycerol that takes place in the endoplasmic reticulum. This second route may supplement this pathway. All membrane-localized enzymes are coloured dark green in the image. First, dihydroxyacetone phosphate (or glycerone phosphate) from glycolysis is used by the cytosolic enzyme glycerol-3-phosphate dehydrogenase [NAD(+)] to synthesize sn-glycerol 3-phosphate. Second, the mitochondrial outer membrane enzyme glycerol-3-phosphate acyltransferase esterifies an acyl-group to the sn-1 position of sn-glycerol 3-phosphate to form 1-acyl-sn-glycerol 3-phosphate (lysophosphatidic acid or LPA). Third, the enzyme 1-acyl-sn-glycerol-3-phosphate acyltransferase converts LPA into phosphatidic acid (PA or 1,2-diacyl-sn-glycerol 3-phosphate) by esterifying an acyl-group to the sn-2 position of the glycerol backbone. PA is then transferred to the inner mitochondrial membrane to continue cardiolipin synthesis. Fourth, magnesium-dependent phosphatidate cytidylyltransferase catalyzes the conversion of PA into CDP-diacylglycerol. Fifth, CDP-diacylglycerol--glycerol-3-phosphate 3-phosphatidyltransferase synthesizes phosphatidylglycerophosphate (PGP). Sixth, phosphatidylglycerophosphatase and protein-tyrosine phosphatase dephosphorylates PGP to form phosphatidylglycerol (PG). Last, cardiolipin synthase catalyzes the synthesis of cardiolipin by transferring a phosphatidyl group from a second CDP-diacylglycerol to PG. It requires a divalent metal cation cofactor.

Steps
1. NADH + Dihydroxyacetone phosphate + Hydrogen Ion => NAD + Glycerol 3-phosphate; catalyst: Glycerol-3-phosphate dehydrogenase [NAD(+)], cytoplasmic (Gpdh)
2. Myristoleoyl-CoA + Glycerol 3-phosphate => Coenzyme A + LPA(14:1(9Z)/0:0); catalyst: BcDNA.GH07066 (mino)
3. LPA(14:1(9Z)/0:0) + Palmitoleyl-CoA => Coenzyme A + PA(14:1(9Z)/16:1(9Z)); catalyst: 1-acyl-sn-glycerol-3-phosphate acyltransferase (Agpat1)
4. Transport: PA(14:1(9Z)/16:1(9Z)) [Mitochondrial Outer Membrane] => PA(14:1(9Z)/16:1(9Z)) [Mitochondrial Inner Membrane]
5. PA(14:1(9Z)/16:1(9Z)) + Cytidine triphosphate => CDP-DG(14:1(9Z)/16:1(9Z)) + Pyrophosphate; catalyst: Phosphatidate cytidylyltransferase (CdsA-RA); EC 2.7.7.41
6. CDP-DG(14:1(9Z)/16:1(9Z)) + Glycerol 3-phosphate => PGP(14:1(9Z)/16:1(9Z)) + Cytidine monophosphate; catalyst: CDP-diacylglycerol--glycerol-3-phosphate 3-phosphatidyltransferase (PL D); EC 2.7.8.5
7. PGP(14:1(9Z)/16:1(9Z)) + Water => PG(14:1(9Z)/16:1(9Z)) + Phosphate; catalyst: Phosphatidylglycerophosphatase and protein-tyrosine phosphatase 1 (PTPMT1)
8. PG(14:1(9Z)/16:1(9Z)) + CDP-DG(18:0/18:0) => Cytidine monophosphate + CL(14:1(9Z)/16:1(9Z)/18:0/18:0); catalyst: Probable cardiolipin synthase (CMP-forming) (CLS)

Linked pathways
Glycolysis via Dihydroxyacetone phosphate

Proteins
Phosphatidate cytidylyltransferase (CdsA-RA, B6IDT4); BcDNA.GH07066 (mino, Q9Y137); 1-acyl-sn-glycerol-3-phosphate acyltransferase (Agpat1, Q9VYJ4); Glycerol-3-phosphate dehydrogenase [NAD(+)], cytoplasmic (Gpdh, Q9VML0); CDP-diacylglycerol--glycerol-3-phosphate 3-phosphatidyltransferase (PL D, Q9VE36); Phosphatidylglycerophosphatase and protein-tyrosine phosphatase 1 (PTPMT1, Q9VCI6); Probable cardiolipin synthase (CMP-forming) (CLS, Q9VBN4)

Metabolites
CDP-DG(14:1(9Z)/16:1(9Z)); CDP-DG(18:0/18:0); CL(14:1(9Z)/16:1(9Z)/18:0/18:0); Coenzyme A; Cytidine monophosphate; Cytidine triphosphate; Dihydroxyacetone phosphate; Glycerol 3-phosphate; Hydrogen Ion; LPA(14:1(9Z)/0:0); Myristoleoyl-CoA; NAD; NADH; PA(14:1(9Z)/16:1(9Z)); PG(14:1(9Z)/16:1(9Z)); PGP(14:1(9Z)/16:1(9Z)); Palmitoleyl-CoA; Phosphate; Pyrophosphate; Water